iEco1339_MG1655 (cslavenc/allofbiologyateth): Cysteine Metabolism
Organism: Escherichia coli str. K-12 substr. MG1655
13 reactions and 26 genes.

1. alanyl aminopeptidase (cys-gly), EC 3.4.11.2
   Cys-Gly + H2O → L-Cysteine + Glycine  (cytosol)
   Genes: (pepD [b0237]) or (pepA [b4260]) or (pepB [b2523]) or (pepN [b0932])

2. Cysteine Desulfhydrase, EC 4.1.99.1
   H2O + L-Cysteine → Ammonium + Hydrogen sulfide + Pyruvate  (cytosol)
   Genes: (tnaA [b3708]) or (metC [b3008])

3. cysteine synthase
   Hydrogen sulfide + O-Acetyl-L-serine → L-Cysteine + Acetate + H+  (cytosol)
   Genes: (cysM [b2421]) or (cysK [b2414])

4. D-cysteine desulfhydrase, EC 4.4.1.15
   H2O + D-Cysteine → Hydrogen sulfide + Pyruvate + Ammonium  (cytosol)
   Genes: dcyD [b1919]

5. L-cysteine sulfinic acid desulfurase, EC 4.1.1.12
   2 H+ + 3-Sulfino-L-alanine → L-Alanine + sulfur dioxide  (cytosol)
   Genes: csdA [b2810]

6. 3-mercaptopyruvate sulfurtransferase, EC 2.8.1.2
   Mercaptopyruvate + Hydrogen cyanide → Thiocyanate + Pyruvate + H+  (cytosol)
   Genes: (sseA [b2521]) or (ynjE [b1757])

7. Sulfate adenyltransferase
   ATP + GTP + Sulfate + H2O → GDP + Diphosphate + Adenosine 5'-phosphosulfate + Phosphate  (cytosol)
   Genes: cysN [b2751] and cysD [b2752]

8. adenylyl-sulfate kinase, EC 2.7.1.25
   ATP + Adenosine 5'-phosphosulfate → H+ + ADP + 3'-Phosphoadenylyl sulfate  (cytosol)
   Genes: cysC [b2750]

9. phosphoadenylyl-sulfate reductase (thioredoxin), EC 1.8.4.8
   Reduced thioredoxin + 3'-Phosphoadenylyl sulfate → Adenosine 3',5'-bisphosphate + Oxidized thioredoxin + Sulfite + 2 H+  (cytosol)
   Genes: (trxC [b2582] and cysH [b2762]) or (cysH [b2762] and trxA [b3781])

10. 3',5'-bisphosphate nucleotidase, EC 3.1.3.7
   Adenosine 3',5'-bisphosphate + H2O → Phosphate + AMP  (cytosol)
   Genes: NONE

11. sulfite reductase (NADPH2), EC 1.8.2.2
   5 H+ + Sulfite + 3 NADPH → 3 H2O + 3 NADP+ + Hydrogen sulfide  (cytosol)
   Genes: cysI [b2763] and cysJ [b2764]

12. phosphoadenylyl-sulfate reductase (glutaredoxin), EC 1.8.4.8
   3'-Phosphoadenylyl sulfate + glutaredoxin (reduced) → Adenosine 3',5'-bisphosphate + glutaredoxin (oxidized) + Sulfite + 2 H+  (cytosol)
   Genes: (grxA [b0849] and cysH [b2762]) or (grxB [b1064] and cysH [b2762]) or (grxD [b1654] and cysH [b2762]) or (cysH [b2762] and grxC [b3610])

13. serine O-acetyltransferase, EC 2.3.1.30
   L-Serine + Acetyl-CoA ⇌ CoA + O-Acetyl-L-serine  (cytosol)
   Genes: cysE [b3607]